One subsystem of bigg_universe (cdanielmachado/carveme), a genome-scale metabolic model of an organism or community that the file does not name: 6 reactions.
The model file names no subsystems; reactions are grouped by the subsystem or pathway that their identifiers have in BiGG, VMH, KEGG or MetaCyc, so a group may be only a fragment of its pathway.

reaction | equation | compartment | EC | gene rule | PMID
Alpha-glucuronidase, de-branching xylan | H2O + Xylan (4 backbone units, 1 glcur side chain) ⇌ D-Glucuronate + Xylotetraose | cytosol | - | - | -
Exo-xylosidase | 3 H2O + Xylotetraose ⇌ 4 D-Xylose | cytosol | - | - | -
Exo-xylosidase | 2 H2O + Xylotriose ⇌ 3 D-Xylose | cytosol | - | - | -
Exo-xylosidase | H2O + Xylobiose ⇌ 2 D-Xylose | cytosol | - | - | -
Xylanase (endo-acting) (extracellular) | H2O + Xylan (12 backbone units, 3 glcur side chain) ⇌ Xylan (4 backbone units, 1 glcur side chain) + Xylan (8 backbone units, 2 glcur side chain) | extracellular space | - | - | -
Xylanase (endo-acting) (extracellular) | H2O + Xylan (8 backbone units, 2 glcur side chain) ⇌ 2 Xylan (4 backbone units, 1 glcur side chain) | extracellular space | - | - | -

Subsystem: Xylan Metabolism